Reactions with no subsystem in an organism or community that the file does not name
Subsystem of SRR9220424.asm1 (Gibbons-Lab/2021_microbiome_course_data), a genome-scale metabolic model of an organism or community that the file does not name. It holds 34 reactions and 35 genes.

reaction | equation | compartment | EC | gene rule | PMID
Aryl alcohol dehydrogenase | Nicotinamide adenine dinucleotide - reduced + Phenylacetaldehyde <=> Nicotinamide adenine dinucleotide + Phenylethyl alcohol | cytosol | - | k79_468_10 | -
Phosphoadenylyl selenate reductase  thioredoxin | 3'-Phosphoadenylylselenate + Reduced thioredoxin => 2 H+ + Adenosine 3',5'-bisphosphate + Selenite + Oxidized thioredoxin | cytosol | - | k79_172_3 or k79_521_57 | -
Phosphomethylpyrimidine synthase | 5-amino-1-(5-phospho-D-ribosyl)imidazole + S-Adenosyl-L-methionine => 4-Amino-2-methyl-5-phosphomethylpyrimidine + Carbon monoxide + 5'-Deoxyadenosine + Formate + H+ + L-Methionine | cytosol | - | k79_205_1 | -
4-amino-5-hydroxymethyl-2-methylpyrimidine 5-phosphotransferase (ATP) | 4-Amino-2-methyl-5-phosphomethylpyrimidine + ATP => 2-Methyl-4-amino-5-hydroxymethylpyrimidine diphosphate + ADP + H+ | cytosol | - | - | -
Biomass reaction | 0.000223 10-Formyltetrahydrofolate + 0.513689 L-Alanine + 0.000223 S-Adenosyl-L-methionine + 0.295792 L-Arginine + 0.241055 L-Asparagine + 0.241055 L-Aspartate + 54.1248 ATP + 0.005205 Calcium + 0.005205 Chloride + 0.000576 Coenzyme A + 0.0001 Co2+ + 0.133508 CTP + 0.000709 Copper + 0.09158 L-Cysteine + 0.026166 DATP + 0.027017 DCTP + 0.027017 DGTP + 0.026166 DTTP + 0.000223 Flavin adenine dinucleotide oxidized + 0.006715 Fe2+ + 0.007808 Iron (Fe3+) + 0.26316 L-Glutamine + 0.26316 L-Glutamate + 0.612638 Glycine + 0.215096 GTP + 48.6015 H2O + 0.094738 L-Histidine + 0.290529 L-Isoleucine + 0.195193 Potassium + 0.450531 L-Leucine + 0.343161 L-Lysine + 0.153686 L-Methionine + 0.008675 Magnesium + 0.000223 5,10-Methylenetetrahydrofolate + 0.000691 Manganese + 0.0001 Menaquinol 8 + 0.001831 Nicotinamide adenine dinucleotide + 0.000447 Nicotinamide adenine dinucleotide phosphate + 0.185265 L-Phenylalanine + 0.221055 L-Proline + 0.000223 Pyridoxal 5'-phosphate + 0.000223 Riboflavin C17H20N4O6 + 0.215792 L-Serine + 0.004338 Sulfate + 0.000223 5,6,7,8-Tetrahydrofolate + 0.000223 Thiamine diphosphate + 0.253687 L-Threonine + 0.056843 L-Tryptophan + 0.137896 L-Tyrosine + 0.1 Undecaprenyl-diphospho-N-acetylmuramoyl-(N-acetylglucosamine)-L-ala-D-glu-meso-2,6-diaminopimeloyl-D-ala-D-ala + 0.144104 UTP + 0.423162 L-Valine + 0.000341 Zinc => 53.95 ADP + 53.95 H+ + 53.9457 Phosphate + 0.773903 Diphosphate | cytosol | - | - | -
Anthranilate synthase (NH3) | Chorismate + Ammonia => Anthranilate + H2O + Pyruvate | cytosol | - | k79_19_3 and k79_19_4 | -
Pyruvate acetaldehydetransferase (decarboxylating) | 2 H+ + Pyruvate + Thiamine diphosphate => 2-(alpha-Hydroxyethyl)thiamine diphosphate + CO2 | cytosol | - | k79_241_42 and k79_347_2 and k79_490_4 | -
2-aceto-2-hydroxybutanoate synthase | 2-(alpha-Hydroxyethyl)thiamine diphosphate + 2-Oxobutanoate => (S)-2-Aceto-2-hydroxybutanoate + H+ + Thiamine diphosphate | cytosol | - | k79_241_42 and k79_347_2 and k79_490_4 | -
PDC | 2-(alpha-Hydroxyethyl)thiamine diphosphate <=> Acetaldehyde + Thiamine diphosphate | cytosol | - | - | -
Acetolactate synthase | 2-(alpha-Hydroxyethyl)thiamine diphosphate + Pyruvate => (S)-2-Acetolactate + H+ + Thiamine diphosphate | cytosol | - | k79_241_42 and k79_347_2 and k79_490_4 | -
L-aspartate oxidase (deaminating; oxaloacetate) | L-Aspartate + H2O + O2 => Hydrogen peroxide + H+ + Ammonia + Oxaloacetate | cytosol | - | k79_327_6 | -
Carbamate kinase | ATP + CO2 + Ammonia => ADP + Carbamoyl phosphate + H+ | cytosol | - | k79_79_1 | -
Creatinine amidohydrolase | Creatinine + H2O => Creatine cytosol | cytosol | 3.5.2.10 | k79_455_6 | -
CTP synthase (NH3) | ATP + Ammonia + UTP => ADP + CTP + H+ + Phosphate | cytosol | - | k79_24_16 | -
Cysteine lyase (nadph) | L-Cysteine + H+ + Nicotinamide adenine dinucleotide phosphate - reduced => L-Alanine + Hydrogen sulfide + Nicotinamide adenine dinucleotide phosphate | cytosol | - | k79_295_1 | -
1 4 dihydroxy 2 naphthoate octaprenyltransferase | 1,4-Dihydroxy-2-naphthoate + Nicotinamide adenine dinucleotide + All-trans-Octaprenyl diphosphate => 2-Demethylmenaquinone 8 + CO2 + Nicotinamide adenine dinucleotide - reduced + Diphosphate | cytosol | - | - | -
Diaminohydroxyphosphoribosylaminopyrimidine deaminase | 2 5 Diamino 6 hydroxy 4 5 phosphoribosylamino pyrimidine + H2O => 5-Amino-6-(5'-phosphoribosylamino)uracil + Ammonia | cytosol | - | k79_236_12 | -
FGFT | N2-Formyl-N1-(5-phospho-D-ribosyl)glycinamide + 2 H+ + 5,6,7,8-Tetrahydrofolate => N1-(5-Phospho-D-ribosyl)glycinamide + H2O + 5,10-Methenyltetrahydrofolate | cytosol | - | k79_114_11 | -
Fumarate reductase NADH | Fumarate + H+ + Nicotinamide adenine dinucleotide - reduced => Nicotinamide adenine dinucleotide + Succinate | cytosol | - | k79_110_24 | -
Glutamine synthetase | ATP + L-Glutamate + Ammonia => ADP + L-Glutamine + Phosphate | cytosol | - | k79_24_19 or k79_24_6 | -
Glutamyl tRNA synthetase | ATP + L-Glutamate + TRNA (Glu) => AMP + L-Glutamyl-tRNA(Glu) + Diphosphate | cytosol | - | k79_240_29 | -
Glycine oxidase | Glycine + H2O + O2 => Glyoxylate + Hydrogen peroxide + H+ + Ammonia | cytosol | - | k79_371_1 | -
Histidinol dehydrogenase | L-Histidinol + Nicotinamide adenine dinucleotide => 2 H+ + L-Histidinal + Nicotinamide adenine dinucleotide - reduced | cytosol | - | k79_522_3 | -
Histidinal dehydrogenase | H2O + L-Histidinal + Nicotinamide adenine dinucleotide => H+ + L-Histidine + Nicotinamide adenine dinucleotide - reduced | cytosol | - | k79_522_3 | -
Hydroxymethylbilane synthase | H2O + 4 Porphobilinogen => 4 H+ + Hydroxymethylbilane + 4 Ammonia | cytosol | - | k79_247_7 | -
2C-methyl-D-erythritol 2,4 cyclodiphosphate dehydratase (FRDX) | 2-C-methyl-D-erythritol 2,4-cyclodiphosphate + 2 Reduced ferredoxin + H+ => 2 Oxidized ferredoxin + 1-hydroxy-2-methyl-2-(E)-butenyl 4-diphosphate + H2O | cytosol | - | k79_35_3 | -
NADH peroxidase | Hydrogen peroxide + H+ + Nicotinamide adenine dinucleotide - reduced => 2 H2O + Nicotinamide adenine dinucleotide | cytosol | 1.11.1.1 | k79_459_6 or k79_464_3 | -
NADH oxidase | H+ + Nicotinamide adenine dinucleotide - reduced + O2 => Hydrogen peroxide + Nicotinamide adenine dinucleotide | cytosol | 1.6.3.1, 1.6.3.3 | k79_521_58 | -
L-phenylalanine oxidoreductase (decarboxylating) | O2 + L-Phenylalanine => CO2 + H2O + 2 Phenylacetamide | cytosol | - | - | -
Amidase | H2O + 2 Phenylacetamide => H+ + Ammonia + Phenylacetic acid | cytosol | - | k79_24_2 | -
L-threonine deaminase | L-Threonine => 2-Oxobutanoate + H+ + Ammonia | cytosol | - | k79_506_1 | -
Tryptophan synthase | C'-(3-Indolyl)-glycerol 3-phosphate => Glyceraldehyde 3-phosphate + Indole | cytosol | - | k79_301_1 and k79_301_2 | -
Tryptophan synthase | Indole + L-Serine <=> H2O + L-Tryptophan | cytosol | - | k79_301_1 and k79_301_2 | -
Urease | H2O + Urea => CO2 + 2 Ammonia | cytosol | - | k79_353_13 and k79_353_7 and k79_353_8 and k79_353_9 | -